One subsystem of Generated by homology with MetaCyc database (JunGeng/Microbiota-D3), a genome-scale metabolic model of Pyramidobacter piscolens W5455: 5 reactions and 7 genes.

reaction | equation | compartment | EC | gene rule | PMID
2,3-bisphosphoglycerate-dependent phosphoglycerate mutase | 2-phospho-D-glycerate <=> 3-phospho-D-glycerate | system | 5.4.2.11 | WP_009163561.1 or WP_156797508.1 | -
phosphoglycerate kinase;3-phosphoglycerate kinase | ATP + 3-phospho-D-glycerate <=> ADP + 3-phospho-D-glyceroyl-phosphate | system | 2.7.2.3 | WP_009164251.1 or WP_009165334.1 | -
glyceraldehyde-3-phosphate dehydrogenase;NAD-dependent glyceraldehyde-3-phosphate dehydrogenase;NAD+-dependent glyceraldehyde-3-phosphate dehydrogenase;glyceraldehyde 3-phosphate dehydrogenase | D-glyceraldehyde 3-phosphate + NAD+ + phosphate <=> 3-phospho-D-glyceroyl-phosphate + NADH + H+ | system | 1.2.1.12 | gap | -
enolase;phosphoglycerate enolase;phosphopyruvate hydratase | 2-phospho-D-glycerate <=> phosphoenolpyruvate + H2O | system | 4.2.1.11 | WP_009165504.1 | -
pyruvate kinase | ADP + phosphoenolpyruvate + H+ => ATP + pyruvate | system | 2.7.1.40 | WP_009164917.1 | -

Subsystem: Entner-Doudoroff pathway I